One subsystem of Path2Models BMID000000141631, a genome-scale metabolic model of Rhizobium etli (strain CFN 42 / ATCC 51251): 22 reactions and 36 genes.
The model assigns no subsystems; reactions are grouped by the KEGG pathway of their KEGG reaction, so a group may be only a fragment of its pathway. Arrows are two-way because the pipeline did not curate directions.

- fumarate(2-) ⇌ maleate(2-) in the intracellular. Maleate cis-trans-isomerase (EC 5.2.1.1), encoded by RHE_PF00183.
- H(+) + hydrogen peroxide + Iminoaspartate ⇌ dioxygen + L-aspartate(1-) in the intracellular. L-aspartate:oxygen oxidoreductase (EC 1.4.3.16), encoded by RHE_PE00440 or MetaCyc_GJJ0_5157_MONOMER.
- H(+) + H(+) + Iminoaspartate + NADPH ⇌ L-aspartate(1-) + NADP(+) in the intracellular. L-aspartate:NADP+ oxidoreductase (deaminating) (EC 1.4.1.21), encoded by RHE_PE00440.
- H(+) + H(+) + NADH(2-) + Iminoaspartate ⇌ L-aspartate(1-) + NAD(+) in the intracellular. L-aspartate:NAD+ oxidoreductase (deaminating) (EC 1.4.1.21), encoded by RHE_PE00440.
- H(+) + diphosphate(3-) + AMP + NAD(+) ⇌ NH4(+) + ATP + deamido-NAD(2-) in the intracellular. deamido-NAD+:ammonia ligase (AMP-forming) (EC 6.3.1.5, 6.3.5.1), encoded by RHE_CH01195 or RHE_CH02371 or MetaCyc_GJJ0_1204_MONOMER or MetaCyc_GJJ0_2382_MONOMER.
- H2O + deamido-NAD(2-) ⇌ 2 H(+) + AMP + nicotinate beta-D-ribonucleotide in the intracellular. Deamino-NAD+ nucleotidohydrolase (EC 3.6.1.22, 3.6.1.9), encoded by RHE_CH00128.
- 2 H(+) + 5-phosphoribosyl diphosphate + quinolinate(2-) ⇌ diphosphate(3-) + CO(2) + nicotinate beta-D-ribonucleotide in the intracellular. Nicotinate-nucleotide:pyrophosphate phosphoribosyltransferase (carboxylating) (EC 2.4.2.19), encoded by RHE_PE00439 or MetaCyc_GJJ0_5156_MONOMER.
- nicotinate beta-D-ribonucleotide + H2O ⇌ beta-D-ribosylnicotinate + phosphate in the intracellular. Nicotinate D-ribonucleotide phosphohydrolase (EC 3.1.3.5), encoded by RHE_CH01827 or RHE_CH03555.
- H(+) + nicotinate + alpha-D-ribose 1-phosphate(2-) ⇌ beta-D-ribosylnicotinate + phosphate in the intracellular. Nicotinate D-ribonucleoside:orthophosphate ribosyltransferase (EC 2.4.2.1), encoded by RHE_CH00192.
- H(+) + nicotinate beta-D-ribonucleotide + ATP ⇌ diphosphate(3-) + deamido-NAD(2-) in the intracellular. ATP:nicotinamide-nucleotide adenylyltransferase (EC 2.7.7.1, 2.7.7.18), encoded by RHE_CH04070 or MetaCyc_GJJ0_4088_MONOMER.
- H2O + ATP + deamido-NAD(2-) + L-glutamine zwitterion ⇌ H(+) + diphosphate(3-) + AMP + NAD(+) + L-glutamate in the intracellular. Deamido-NAD+:L-glutamine amido-ligase (AMP-forming) (EC 6.3.1.5, 6.3.5.1), encoded by RHE_CH01195 or RHE_CH02371 or MetaCyc_GJJ0_2382_MONOMER.
- H2O + NAD(+) ⇌ 2 H(+) + AMP + beta-nicotinamide D-ribonucleotide in the intracellular. NAD+ phosphohydrolase (EC 3.6.1.22, 3.6.1.9, 6.5.1.2), encoded by RHE_CH00128 or MetaCyc_GJJ0_3570_MONOMER.
- H(+) + ATP + beta-nicotinamide D-ribonucleotide ⇌ diphosphate(3-) + NAD(+) in the intracellular. ATP:nicotinamide-nucleotide adenylyltransferase (EC 2.7.7.1, 2.7.7.18), encoded by RHE_CH04070.
- H(+) + NADP(+) + ADP ⇌ ATP + NAD(+) in the intracellular. ATP:NAD+ 2'-phosphotransferase (EC 2.7.1.23), encoded by RHE_CH01651 or RHE_CH01846 or RHE_CH03611 or RHE_CH03612 or RHE_CH03613 or MetaCyc_GJJ0_1661_MONOMER.
- NADPH + NAD(+) ⇌ NADH(2-) + NADP(+) in the intracellular. NADPH:NAD+ oxidoreductase (EC 1.6.1.1, 1.6.1.2), encoded by RHE_CH01846 or RHE_CH03611 or RHE_CH03612 or RHE_CH03613 or RHE_CH01651 or MetaCyc_GJJ0_3628_MONOMER or MetaCyc_GJJ0_3629_MONOMER or MetaCyc_GJJ0_3630_MONOMER or MetaCyc_GJJ0_1857_MONOMER.
- H2O + NADP(+) ⇌ NAD(+) + phosphate in the intracellular. NADP+ 2'-phosphohydrolase (EC 3.1.3.-), no gene assigned.
- H(+) + nicotinate + 5-phosphoribosyl diphosphate ⇌ diphosphate(3-) + nicotinate beta-D-ribonucleotide in the intracellular. Nicotinate D-ribonucleotide:diphosphate phosphoribosyltransferase (EC 2.4.2.11), encoded by RHE_CH00181 or MetaCyc_GJJ0_182_MONOMER.
- H2O + beta-nicotinamide D-ribonucleotide ⇌ beta-nicotinamide D-riboside + phosphate in the intracellular. Nicotinamide ribonucleotide phosphohydrolase (EC 3.1.3.5), encoded by RHE_CH01827 or RHE_CH03555 or MetaCyc_GJJ0_3570_MONOMER.
- H(+) + nicotinamide + beta-D-ribose ⇌ beta-nicotinamide D-riboside + H2O in the intracellular. N-ribosylnicotinamide ribohydrolase (EC 3.2.2.1, 3.2.2.3), encoded by RHE_CH00366 or RHE_CH02485.
- H(+) + nicotinamide + alpha-D-ribose 1-phosphate(2-) ⇌ beta-nicotinamide D-riboside + phosphate in the intracellular. N-Ribosylnicotinamide:orthophosphate ribosyltransferase (EC 2.4.2.1), encoded by RHE_CH00192.
- H2O + nicotinamide ⇌ NH4(+) + nicotinate in the intracellular. Nicotinamide amidohydrolase (EC 3.5.1.19), encoded by RHE_CH02821 or MetaCyc_GJJ0_4834_MONOMER or MetaCyc_GJJ0_2649_MONOMER or MetaCyc_GJJ0_2832_MONOMER.
- Iminoaspartate + glycerone phosphate ⇌ 2 H2O + quinolinate(2-) + phosphate in the intracellular. glycerone phosphate:iminosuccinate alkyltransferase (cyclizing) (EC 2.5.1.72), encoded by RHE_PE00441 or MetaCyc_GJJ0_5158_MONOMER.

Genes: RHE_PF00183, RHE_CH00128, RHE_PE00440, MetaCyc_GJJ0_5157_MONOMER, RHE_PE00441, MetaCyc_GJJ0_5158_MONOMER, RHE_PE00439, MetaCyc_GJJ0_5156_MONOMER, RHE_CH01827, RHE_CH03555, RHE_CH00192, RHE_CH04070, MetaCyc_GJJ0_4088_MONOMER, RHE_CH01195, RHE_CH02371, MetaCyc_GJJ0_1204_MONOMER, MetaCyc_GJJ0_2382_MONOMER, RHE_CH00181, MetaCyc_GJJ0_182_MONOMER, RHE_CH02821, MetaCyc_GJJ0_4834_MONOMER, MetaCyc_GJJ0_2649_MONOMER, MetaCyc_GJJ0_2832_MONOMER, MetaCyc_GJJ0_3570_MONOMER, RHE_CH00366, RHE_CH02485, RHE_CH01651, RHE_CH01846, RHE_CH03611, RHE_CH03612, RHE_CH03613, MetaCyc_GJJ0_1661_MONOMER, MetaCyc_GJJ0_3628_MONOMER, MetaCyc_GJJ0_3629_MONOMER, MetaCyc_GJJ0_3630_MONOMER, MetaCyc_GJJ0_1857_MONOMER

Subsystem: Nicotinate and nicotinamide metabolism